# D-Amino acid metabolism - Wolbachia endosymbiont of Drosophila ananassae
KEGG pathway wea00470
Organism: Wolbachia endosymbiont of Drosophila ananassae (Prokaryotes > Bacteria > Alphaproteobacteria > Wolbachia)
Genes are placed on KEGG's reference pathway by orthology. The organism may not use every step.
Class: Metabolism > Metabolism of other amino acids

Reactions:
D-Alanine => D-Alanyl-D-alanine. ATP + 2 D-Alanine <=> ADP + Orthophosphate + D-Alanyl-D-alanine (R01150, EC 6.3.2.4). Catalysed by D-alanine-D-alanine ligase: EA652_0147.
D-Glutamine => D-Glutamate. D-Glutamine + H2O <=> D-Glutamate + Ammonia (R01579, EC 3.5.1.2). Catalysed by phosphoribosylformylglycinamidine synthase subunit PurQ / glutaminase: EA652_0969.
D-Glutamate => UDP-N-acetylmuramoyl-L-alanyl-D-glutamate. ATP + UDP-N-acetylmuramoyl-L-alanine + D-Glutamate <=> ADP + Orthophosphate + UDP-N-acetylmuramoyl-L-alanyl-D-glutamate (R02783, EC 6.3.2.9). Catalysed by UDP-N-acetylmuramoylalanine--D-glutamate ligase: murD (EA652_0806).
L-Glutamate <=> D-Glutamate (R00260, EC 5.1.1.3). Catalysed by alanine/glutamate racemase: metC (EA652_0878).
LL-2,6-Diaminoheptanedioate <=> meso-2,6-Diaminoheptanedioate (R02735, EC 5.1.1.7). Catalysed by diaminopimelate epimerase: dapF (EA652_1178).
